Valine, leucine and isoleucine degradation - Enterobacter hormaechei subsp. xiangfangensis
KEGG pathway exf00280
Organism: Enterobacter hormaechei subsp. xiangfangensis (Prokaryotes > Bacteria > Enterobacteria > Enterobacter)
Projected from a reference pathway through KEGG orthologs, so not all of it need apply to this organism.
Class: Metabolism > Amino acid metabolism

## Reactions
  L-Leucine <=> 4-Methyl-2-oxopentanoate. L-Leucine + 2-Oxoglutarate <=> 4-Methyl-2-oxopentanoate + L-Glutamate (R01090, EC 2.6.1.42). Catalysed by branched-chain amino acid aminotransferase: BFV63_21390.
  Enzyme N6-(dihydrolipoyl)lysine => Enzyme N6-(lipoyl)lysine. Enzyme N6-(dihydrolipoyl)lysine + NAD+ <=> Enzyme N6-(lipoyl)lysine + NADH + H+ (R07618, EC 1.8.1.4). Catalysed by dihydrolipoyl dehydrogenase: BFV63_03775.
  2-Methylbut-2-enoyl-CoA => (2S,3S)-3-Hydroxy-2-methylbutanoyl-CoA. (2S,3S)-3-Hydroxy-2-methylbutanoyl-CoA <=> 2-Methylbut-2-enoyl-CoA + H2O (R04204, EC 4.2.1.17). Catalysed by enoyl-CoA hydratase: BFV63_10455; 3-hydroxyacyl-CoA dehydrogenase / enoyl-CoA hydratase / 3-hydroxybutyryl-CoA epimerase: BFV63_15425; 3-hydroxyacyl-CoA dehydrogenase / enoyl-CoA hydratase / 3-hydroxybutyryl-CoA epimerase / enoyl-CoA isomerase: BFV63_21140.
  (2S,3S)-3-Hydroxy-2-methylbutanoyl-CoA <=> 2-Methylacetoacetyl-CoA. (2S,3S)-3-Hydroxy-2-methylbutanoyl-CoA + NAD+ <=> 2-Methylacetoacetyl-CoA + NADH + H+ (R04203, EC 1.1.1.35). Catalysed by 3-hydroxyacyl-CoA dehydrogenase / enoyl-CoA hydratase / 3-hydroxybutyryl-CoA epimerase: BFV63_15425; 3-hydroxyacyl-CoA dehydrogenase / enoyl-CoA hydratase / 3-hydroxybutyryl-CoA epimerase / enoyl-CoA isomerase: BFV63_21140.
  2-Methylacetoacetyl-CoA => Propanoyl-CoA + Acetyl-CoA. Propanoyl-CoA + Acetyl-CoA <=> CoA + 2-Methylacetoacetyl-CoA (R00927, EC 2.3.1.16). Catalysed by acetyl-CoA acyltransferase: fadI (BFV63_15430), fadA (BFV63_21145).
  Acetyl-CoA <=> Acetoacetyl-CoA. 2 Acetyl-CoA <=> CoA + Acetoacetyl-CoA (R00238, EC 2.3.1.16, 2.3.1.9). Catalysed by acetyl-CoA C-acetyltransferase: BFV63_17915; acetyl-CoA acyltransferase: fadI, fadA.
  2-Methylprop-2-enoyl-CoA => (S)-3-Hydroxyisobutyryl-CoA. 2-Methylprop-2-enoyl-CoA + H2O <=> (S)-3-Hydroxyisobutyryl-CoA (R04224, EC 4.2.1.17). Catalysed by enoyl-CoA hydratase: BFV63_10455; 3-hydroxyacyl-CoA dehydrogenase / enoyl-CoA hydratase / 3-hydroxybutyryl-CoA epimerase: BFV63_15425; 3-hydroxyacyl-CoA dehydrogenase / enoyl-CoA hydratase / 3-hydroxybutyryl-CoA epimerase / enoyl-CoA isomerase: BFV63_21140.
  (S)-Methylmalonate semialdehyde => Methylmalonate. (S)-Methylmalonate semialdehyde + NAD+ + H2O <=> Methylmalonate + NADH + H+ (R03869, EC 1.2.1.3). Catalysed by aldehyde dehydrogenase (NAD+): BFV63_02890.
  3-Methylcrotonyl-CoA <=> 3-Hydroxyisovaleryl-CoA. 3-Hydroxyisovaleryl-CoA <=> 3-Methylcrotonyl-CoA + H2O (R04137, EC 4.2.1.17). Catalysed by enoyl-CoA hydratase: BFV63_10455; 3-hydroxyacyl-CoA dehydrogenase / enoyl-CoA hydratase / 3-hydroxybutyryl-CoA epimerase: BFV63_15425; 3-hydroxyacyl-CoA dehydrogenase / enoyl-CoA hydratase / 3-hydroxybutyryl-CoA epimerase / enoyl-CoA isomerase: BFV63_21140.
  L-Valine <=> 3-Methyl-2-oxobutanoic acid. L-Valine + 2-Oxoglutarate <=> 3-Methyl-2-oxobutanoic acid + L-Glutamate (R01214, EC 2.6.1.42). Catalysed by branched-chain amino acid aminotransferase: BFV63_21390.
  L-Isoleucine <=> (S)-3-Methyl-2-oxopentanoic acid. L-Isoleucine + 2-Oxoglutarate <=> (S)-3-Methyl-2-oxopentanoic acid + L-Glutamate (R02199, EC 2.6.1.42). Catalysed by branched-chain amino acid aminotransferase: BFV63_21390.

## Compounds on the reference map, across all species
Acetyl-CoA; Thiamin diphosphate; Succinyl-CoA; Propanoyl-CoA; L-Leucine; 3-Methyl-2-oxobutanoic acid; Acetoacetate; L-Valine; 4-Methyl-2-oxopentanoate; Acetoacetyl-CoA; 2-Methyl-3-oxopropanoate; (S)-3-Hydroxy-3-methylglutaryl-CoA; L-Isoleucine; 2-Methylpropanoyl-CoA; (S)-3-Methyl-2-oxopentanoic acid; (S)-Methylmalonyl-CoA; (R)-3-Amino-2-methylpropanoate; (R)-Methylmalonyl-CoA; Methylmalonate; 3-Methylbutanoyl-CoA; 3-Methylcrotonyl-CoA; 3-Methylglutaconyl-CoA; L-3-Aminoisobutanoate; 2-Methylacetoacetyl-CoA; 2-Methylbut-2-enoyl-CoA; 2-Methylprop-2-enoyl-CoA; (2S,3S)-3-Hydroxy-2-methylbutanoyl-CoA; Branched chain fatty acid; 3-Hydroxyisovaleryl-CoA; (S)-3-Hydroxyisobutyryl-CoA; (S)-3-Hydroxyisobutyrate; (S)-Methylmalonate semialdehyde; Enzyme N6-(lipoyl)lysine; Enzyme N6-(dihydrolipoyl)lysine; 3-Methyl-1-hydroxybutyl-ThPP; [Dihydrolipoyllysine-residue (2-methylpropanoyl)transferase] S-(3-methylbutanoyl)dihydrolipoyllysine; 2-Methyl-1-hydroxypropyl-ThPP; [Dihydrolipoyllysine-residue (2-methylpropanoyl)transferase] S-(2-methylpropanoyl)dihydrolipoyllysine; 2-Methyl-1-hydroxybutyl-ThPP; [Dihydrolipoyllysine-residue (2-methylpropanoyl)transferase] S-(2-methylbutanoyl)dihydrolipoyllysine; (S)-2-Methylbutanoyl-CoA; 3-Hydroxyisovalerate

## Related pathways
  Citrate cycle (TCA cycle); Pyrimidine metabolism; Valine, leucine and isoleucine biosynthesis; Propanoate metabolism; Terpenoid backbone biosynthesis
